One subsystem of AGORA 1.03 Escherichia coli SE11, a genome-scale metabolic model of Escherichia coli SE11: 36 reactions and 42 genes.

1. 6-phospho-beta-glucosidase, EC 3.2.1.86
   Water + Salicin 6-phosphate → 2-(Hydroxymethyl)phenol + D-Glucose 6-phosphate  (cytosol)
   Genes: 6666666.59080.peg.3380 or 6666666.59080.peg.1782 or 6666666.59080.peg.4234

2. alpha-D-Glucose 6-phosphate ketol-isomerase, EC 5.1.3.15, 5.3.1.9
   D-Glucose 6-phosphate ⇌ beta-D-glucose 6-phosphate  (cytosol)
   Genes: 6666666.59080.peg.4547

3. beta-D-Glucose 6-phosphate ketol-isomerase, EC 5.3.1.9
   beta-D-glucose 6-phosphate ⇌ D-Fructose 6-phosphate  (cytosol)
   Genes: 6666666.59080.peg.4547

4. Phosphofructokinase, EC 2.7.1.11
   ATP + D-Fructose 6-phosphate → ADP + D-Fructose 1,6-bisphosphate + proton  (cytosol)
   Genes: 6666666.59080.peg.2062 or 6666666.59080.peg.4434

5. Fructose-Bisphosphate Aldolase, EC 4.1.2.13
   D-Fructose 1,6-bisphosphate ⇌ Dihydroxyacetone phosphate + Glyceraldehyde 3-phosphate  (cytosol)
   Genes: 6666666.59080.peg.2552 or 6666666.59080.peg.3407

6. Triose-Phosphate Isomerase, EC 5.3.1.1
   Dihydroxyacetone phosphate ⇌ Glyceraldehyde 3-phosphate  (cytosol)
   Genes: 6666666.59080.peg.4438

7. Glyceraldehyde-3-Phosphate Dehydrogenase, EC 1.2.1.12, 1.2.1.59
   Glyceraldehyde 3-phosphate + Nicotinamide adenine dinucleotide + hydrogenphosphate ⇌ 3-Phospho-D-glyceroyl phosphate + proton + Nicotinamide adenine dinucleotide - reduced  (cytosol)
   Genes: 6666666.59080.peg.1655 or 6666666.59080.peg.2121

8. Acylphosphatase, EC 3.6.1.7
   3-Phospho-D-glyceroyl phosphate + Water → 3-Phospho-D-glycerate + proton + hydrogenphosphate  (cytosol)
   Genes: 6666666.59080.peg.1176

9. Phosphoglycerate Kinase, EC 2.7.2.3
   3-Phospho-D-glycerate + ATP ⇌ 3-Phospho-D-glyceroyl phosphate + ADP  (cytosol)
   Genes: 6666666.59080.peg.3408

10. Phosphoglycerate Mutase, EC 5.4.2.1, 5.4.2.11, 5.4.2.12
   D-Glycerate 2-phosphate ⇌ 3-Phospho-D-glycerate  (cytosol)
   Genes: 6666666.59080.peg.4123 or 6666666.59080.peg.4916 or 6666666.59080.peg.953

11. Fructose-Bisphosphatase, EC 3.1.3.11
   D-Fructose 1,6-bisphosphate + Water → D-Fructose 6-phosphate + hydrogenphosphate  (cytosol)
   Genes: 6666666.59080.peg.3417 or 6666666.59080.peg.4444 or 6666666.59080.peg.4773

12. Glucose-6-Phosphate Isomerase, EC 5.3.1.9
   D-Glucose 6-phosphate ⇌ D-Fructose 6-phosphate  (cytosol)
   Genes: 6666666.59080.peg.4547

13. phosphoglucomutase
   beta D-Glucose 1-phosphate ⇌ beta-D-glucose 6-phosphate  (cytosol)
   Genes: 6666666.59080.peg.1519

14. Phosphoglucomutase, EC 5.4.2.2, 5.4.2.5, 5.4.2.8
   D-Glucose 1-phosphate ⇌ D-Glucose 6-phosphate  (cytosol)
   Genes: 6666666.59080.peg.893

15. Salicin 6 phosphate glucohydrolase
   Water + Salicin 6-phosphate → 2-(Hydroxymethyl)phenol + beta-D-glucose 6-phosphate  (cytosol)
   Genes: (6666666.59080.peg.3380 or 6666666.59080.peg.1782 or 6666666.59080.peg.4234) or 6666666.59080.peg.3169

16. Arbutin 6-phosphate glucohydrolase, EC 3.2.1.86
   Arbutin 6-phosphate + Water → D-Glucose 6-phosphate + Hydroquinone  (cytosol)
   Genes: 6666666.59080.peg.3380 or 6666666.59080.peg.1782 or 6666666.59080.peg.4234

17. Arbutin 6-phosphate glucohydrolase
   Arbutin 6-phosphate + Water → beta-D-glucose 6-phosphate + Hydroquinone  (cytosol)
   Genes: (6666666.59080.peg.3380 or 6666666.59080.peg.1782 or 6666666.59080.peg.4234) or 6666666.59080.peg.3169

18. alcohol dehydrogenase (ethanol), EC 1.1.1.1, 1.1.1.71
   ethanol + Nicotinamide adenine dinucleotide ⇌ acetaldehyde + proton + Nicotinamide adenine dinucleotide - reduced  (cytosol)
   Genes: 6666666.59080.peg.483 or 6666666.59080.peg.1724 or 6666666.59080.peg.1438 or 6666666.59080.peg.4094

19. Aldehyde Dehydrogenase (Acetaldehyde, NAD), EC 1.2.1.3, 1.2.1.5
   acetaldehyde + Water + Nicotinamide adenine dinucleotide → acetate + 2 proton + Nicotinamide adenine dinucleotide - reduced  (cytosol)
   Genes: 6666666.59080.peg.4093

20. Acetyl Coenzyme A Synthetase, EC 6.2.1.1
   acetate + ATP + Coenzyme A → Acetyl-CoA + AMP + Diphosphate  (cytosol)
   Genes: 6666666.59080.peg.4600

21. pyruvate dehydrogenase (dihydrolipoamide) reversible, EC 2.3.1.12, 2.3.1.168
   S-Acetyldihydrolipoamide + Coenzyme A ⇌ Acetyl-CoA + dihydrolipoamide  (cytosol)
   Genes: 6666666.59080.peg.237

22. pyruvate dehydrogenase (dihydrolipoamide dehydrogenase)
   dihydrolipoamide + Nicotinamide adenine dinucleotide → proton + lipoamide + Nicotinamide adenine dinucleotide - reduced  (cytosol)
   Genes: 6666666.59080.peg.238 or 6666666.59080.peg.453 or 6666666.59080.peg.238

23. pyruvate dehydrogenase (lipoamide), EC 1.2.4.1
   proton + lipoamide + pyruvate → S-Acetyldihydrolipoamide + carbon dioxide  (cytosol)

24. aldehyde dehydrogenase D glyceraldehyde NAD
   D-Glyceraldehyde + Water + Nicotinamide adenine dinucleotide → D-glycerate + 2 proton + Nicotinamide adenine dinucleotide - reduced  (cytosol)
   Genes: 6666666.59080.peg.4093

25. 6-phospho-beta-glucosidase
   6-Phospho-beta-D-glucosyl-(1,4)-D-glucose + Water → D-Glucose 6-phosphate + D-glucose  (cytosol)
   Genes: 6666666.59080.peg.3380 or 6666666.59080.peg.1782 or 6666666.59080.peg.4234

26. Glucose-1-phosphatase, EC 3.1.3.10
   D-Glucose 1-phosphate + Water ⇌ D-glucose + hydrogenphosphate  (cytosol)
   Genes: 6666666.59080.peg.1210

27. aldose 1-epimerase (glucose), reversible
   beta D-glucose ⇌ D-glucose  (cytosol)
   Genes: 6666666.59080.peg.954

28. Hexokinase (D-Glucose:ATP), EC 2.7.1.1, 2.7.1.2
   ATP + D-glucose → ADP + D-Glucose 6-phosphate + proton  (cytosol)
   Genes: 6666666.59080.peg.2884 or 6666666.59080.peg.550

29. Enolase, EC 4.2.1.11
   D-Glycerate 2-phosphate ⇌ Water + Phosphoenolpyruvate  (cytosol)
   Genes: 6666666.59080.peg.3248

30. Pyruvate Kinase, EC 2.7.1.40
   ADP + proton + Phosphoenolpyruvate → ATP + pyruvate  (cytosol)
   Genes: 6666666.59080.peg.1967 or 6666666.59080.peg.2205

31. L-Lactate Dehydrogenase, EC 1.1.1.27
   (S)-lactate + Nicotinamide adenine dinucleotide ⇌ proton + Nicotinamide adenine dinucleotide - reduced + pyruvate  (cytosol)
   Genes: 6666666.59080.peg.4116

32. phosphoenolpyruvate synthase, EC 2.7.9.2
   ATP + Water + pyruvate → AMP + 2 proton + Phosphoenolpyruvate + hydrogenphosphate  (cytosol)
   Genes: 6666666.59080.peg.1994

33. fructose-1-phosphate kinase, EC 2.7.1.56
   ATP + D-Fructose 1-phosphate → ADP + D-Fructose 1,6-bisphosphate + proton  (cytosol)
   Genes: 6666666.59080.peg.2622

34. glucose-1-phosphate adenylyltransferase, EC 2.7.7.27
   ATP + D-Glucose 1-phosphate + proton → ADP alpha-D-glucoside(2-) + Diphosphate  (cytosol)
   Genes: 6666666.59080.peg.3920

35. ATPD-glucose 6-phosphotransferase
   ATP + beta D-glucose → ADP + beta-D-glucose 6-phosphate + proton  (cytosol)
   Genes: 6666666.59080.peg.2884

36. Phosphofructokinase, EC 2.7.1.11, 2.7.1.144, 2.7.1.56
   ATP + D-Tagatose 6-phosphate → ADP + proton + D-Tagatose 1,6-biphosphate  (cytosol)
   Genes: 6666666.59080.peg.4434 or (6666666.59080.peg.2622)

Subsystem: Glycolysis/gluconeogenesis